# Cardiolipin Biosynthesis CL(14:0/i-15:0/i-17:0/21:0) (SMP0203507)

Organism: Homo sapiens
Category: Metabolite Pathway / Metabolic

## Summary
Cardiolipin (CL) is an important component of the inner mitochondrial membrane where it constitutes about 20% of the total lipid composition. It is essential for the optimal function of numerous enzymes that are involved in mitochondrial energy metabolism (Wikipedia). Cardiolipin biosynthesis occurs mainly in the mitochondria, but there also exists an alternative synthesis route for CDP-diacylglycerol that takes place in the endoplasmic reticulum. This second route may supplement this pathway. All membrane-localized enzymes are coloured dark green in the image. First, dihydroxyacetone phosphate (or glycerone phosphate) from glycolysis is used by the cytosolic enzyme glycerol-3-phosphate dehydrogenase [NAD(+)] to synthesize sn-glycerol 3-phosphate. Second, the mitochondrial outer membrane enzyme glycerol-3-phosphate acyltransferase esterifies an acyl-group to the sn-1 position of sn-glycerol 3-phosphate to form 1-acyl-sn-glycerol 3-phosphate (lysophosphatidic acid or LPA). Third, the enzyme 1-acyl-sn-glycerol-3-phosphate acyltransferase converts LPA into phosphatidic acid (PA or 1,2-diacyl-sn-glycerol 3-phosphate) by esterifying an acyl-group to the sn-2 position of the glycerol backbone. PA is then transferred to the inner mitochondrial membrane to continue cardiolipin synthesis. Fourth, magnesium-dependent phosphatidate cytidylyltransferase catalyzes the conversion of PA into CDP-diacylglycerol. Fifth, CDP-diacylglycerol--glycerol-3-phosphate 3-phosphatidyltransferase synthesizes phosphatidylglycerophosphate (PGP). Sixth, phosphatidylglycerophosphatase and protein-tyrosine phosphatase dephosphorylates PGP to form phosphatidylglycerol (PG). Last, cardiolipin synthase catalyzes the synthesis of cardiolipin by transferring a phosphatidyl group from a second CDP-diacylglycerol to PG. It requires a divalent metal cation cofactor.

## References
PMID 16678169, PMID 21173190, PMID 22409430, PMID 16460752, PMID 24549054, PMID 7772607, PMID 14702039, PMID 17974005